Carbohydrate Metabolism in Methanosarcina acetivorans C2A
Subsystem of Result_M_acetivorans_iMB745 (ankueken/SCC), a genome-scale metabolic model of Methanosarcina acetivorans C2A. It holds 5 reactions and 3 genes.
The model file names no subsystems; reactions are grouped by the subsystem or pathway that their identifiers have in BiGG, VMH, KEGG or MetaCyc, so a group may be only a fragment of its pathway.

1. Acetolactate decarboxylase (ACLDC), EC 4.1.1.5
   alac-S + H+ -> actn-R + CO2  (cytosol)
   Genes: MA_RS19510

2. Arabino-3-hexulose-6-P Isomerase (AH6PI)
   ah6p-D -> D-Fructose 6-phosphate  (cytosol)
   Genes: hxlB

3. Arabino-3-hexulose-6-P Isomerase (AH6PI_rev)
   D-Fructose 6-phosphate -> ah6p-D  (cytosol)
   Genes: hxlB

4. Ribulose-5-P Synthetase (RU5PS_rev)
   ah6p-D -> Formaldehyde + ru5p-D  (cytosol)
   Genes: MA_RS24045

5. Ribulose-5-P Synthetase (RU5PS)
   Formaldehyde + ru5p-D -> ah6p-D  (cytosol)
   Genes: MA_RS24045

Genes: MA_RS19510, hxlB, MA_RS24045